Organism: Mus musculus
Category: Metabolite Pathway / Metabolic
Propagated by homology from PW016270

## Steps
1. PC(18:4(6Z,9Z,12Z,15Z)/22:5(4Z,7Z,10Z,13Z,16Z)) + L-Serine => PS(18:4(6Z,9Z,12Z,15Z)/22:5(4Z,7Z,10Z,13Z,16Z)) + Choline; catalyst: Phosphatidylserine synthase 1 (Ptdss1); EC 2.7.8.-
2. Transport: PS(18:4(6Z,9Z,12Z,15Z)/22:5(4Z,7Z,10Z,13Z,16Z)) [Endoplasmic Reticulum Membrane] => PS(18:4(6Z,9Z,12Z,15Z)/22:5(4Z,7Z,10Z,13Z,16Z)) [Mitochondrial Inner Membrane]
3. PS(18:4(6Z,9Z,12Z,15Z)/22:5(4Z,7Z,10Z,13Z,16Z)) => PE(18:4(6Z,9Z,12Z,15Z)/22:5(4Z,7Z,10Z,13Z,16Z)) + Carbon dioxide; catalyst: Phosphatidylserine decarboxylase proenzyme, mitochondrial (Pisd)
4. Transport: PE(18:4(6Z,9Z,12Z,15Z)/22:5(4Z,7Z,10Z,13Z,16Z)) [Endoplasmic Reticulum Membrane] => PE(18:4(6Z,9Z,12Z,15Z)/22:5(4Z,7Z,10Z,13Z,16Z)) [Mitochondrial Inner Membrane]
5. Ethanolamine + Adenosine triphosphate => Adenosine diphosphate + Hydrogen Ion + O-Phosphoethanolamine; catalyst: Choline kinase alpha (Chka); EC 2.7.1.82
6. Cytidine triphosphate + O-Phosphoethanolamine => CDP-Ethanolamine + Pyrophosphate; catalyst: Ethanolamine-phosphate cytidylyltransferase (Pcyt2); EC 2.7.7.14
7. CDP-Ethanolamine + DG(18:4(6Z,9Z,12Z,15Z)/22:5(4Z,7Z,10Z,13Z,16Z)/0:0) => Cytidine monophosphate + PE(18:4(6Z,9Z,12Z,15Z)/22:5(4Z,7Z,10Z,13Z,16Z)); catalyst: Choline/ethanolaminephosphotransferase 1 (Cept1)

## Linked pathways
Phosphatidylcholine Biosynthesis via PC(18:4(6Z,9Z,12Z,15Z)/22:5(4Z,7Z,10Z,13Z,16Z))

## Proteins
Phosphatidylserine synthase 1 (Ptdss1, Q99LH2); Ethanolamine-phosphate cytidylyltransferase (Pcyt2, Q922E4); Choline kinase alpha (Chka, O54804); Choline/ethanolaminephosphotransferase 1 (Cept1, Q8BGS7); Phosphatidylserine decarboxylase proenzyme, mitochondrial (Pisd, Q8BSF4)

## Metabolites
Adenosine diphosphate; Adenosine triphosphate; CDP-Ethanolamine; Carbon dioxide; Choline; Cytidine monophosphate; Cytidine triphosphate; DG(18:4(6Z,9Z,12Z,15Z)/22:5(4Z,7Z,10Z,13Z,16Z)/0:0); Ethanolamine; Hydrogen Ion; L-Serine; O-Phosphoethanolamine; PC(18:4(6Z,9Z,12Z,15Z)/22:5(4Z,7Z,10Z,13Z,16Z)); PE(18:4(6Z,9Z,12Z,15Z)/22:5(4Z,7Z,10Z,13Z,16Z)); PS(18:4(6Z,9Z,12Z,15Z)/22:5(4Z,7Z,10Z,13Z,16Z)); Pyrophosphate

## Summary
Phosphatidylethanolamines (PE) are a class of phospholipids that incorporate a phosphoric acid headgroup into a diacylglycerol backbone. They are the second most abundant phospholipid in eukaryotic cell membranes, and contrary to phosphatidylcholine, it is concentrated with phosphatidylserine in the cell membrane's inner leaflet. In the visualization, all enzymes that are dark green in colour are membrane-localized. The first pathway synthesizes phosphatidylethanolamine from ethanolamine via the Kennedy pathway. First, the cytosol-localized enzyme choline/ethanolamine kinase catalyzes the conversion of choline into phosphocholine. Second, choline-phosphate cytidylyltransferase, localized to the endoplasmic reticulum membrane, catalyzes the conversion of phosphocholine to CDP-choline. Last, choline/ethanolaminephosphotransferase catalyzes phosphatidylcholine biosynthesis from CDP-choline. It requires either magnesium or manganese ions as cofactors. Phosphatidylethanolamine is also synthesized from phosphatidylserine at the mitochondrial inner membrane by phosphatidylserine decarboxylase. Phosphatidylserine, itself, is synthesized using a base-exchange reaction with phosphatidylcholine. This reaction is catalyzed by phosphatidylserine synthase which is located in the endoplasmic reticulum membrane.

## References
PMID 19468303, PMID 15489334, PMID 15161093, PMID 21183079, PMID 10432300, PMID 16141072, PMID 6862014

Pathway: Phosphatidylethanolamine Biosynthesis PE(18:4(6Z,9Z,12Z,15Z)/22:5(4Z,7Z,10Z,13Z,16Z)) (SMP0071562, PW072578)